Klebsiella_pneumoniae_subsp._pneumoniae_HS11286_Metacyc (JunGeng/Microbiota-D3): superpathway of heme b biosynthesis from uroporphyrinogen-III
Organism: Klebsiella pneumoniae subsp. pneumoniae HS11286
4 reactions and 6 genes.

1. uroporphyrinogen-III decarboxylase;uroporphyrinogen decarboxylase;uroporphyrinogen III decarboxylase, EC 4.1.1.37
   4 H+ + uroporphyrinogen-III => 4 CO2 + coproporphyrinogen III  (system)
   Genes: KPHS_02160

2. coproporphyrinogen III oxidase;coproporphyrinogen-III oxidase, EC 1.3.3.3
   coproporphyrinogen III + oxygen + 2 H+ => 2 CO2 + protoporphyrinogen IX + 2 H2O  (system)
   Genes: KPHS_38490

3. protoporphyrinogen oxidase;protoporphyrinogen IX oxidase, EC 1.3.3.4
   3 oxygen + protoporphyrinogen IX => 3 hydrogen peroxide + protoporphyrin IX  (system)
   Genes: KPHS_01900

4. protoporphyrin ferrochelatase;deferrochelatase, EC 4.99.1.1
   ferroheme b + 2 H+ <=> Fe2+ + protoporphyrin IX  (system)
   Genes: KPHS_12030 or KPHS_19250 or KPHS_38440